# Cardiolipin Biosynthesis CL(i-12:0/i-14:0/i-20:0/i-24:0) (SMP0051978, PW052886)

Organism: Homo sapiens
Category: Disease

## Summary
Cardiolipin (CL) is an important component of the inner mitochondrial membrane where it constitutes about 20% of the total lipid composition. It is essential for the optimal function of numerous enzymes that are involved in mitochondrial energy metabolism. (Wikipedia) Cardiolipin biosynthesis occurs mainly in the mitochondria, but there also exists an alternative synthesis route for CDP-diacylglycerol that takes place in the endoplasmic reticulum. This second route may supplement this pathway. All membrane-localized enzymes are coloured dark green in the image. First, dihydroxyacetone phosphate (or glycerone phosphate) from glycolysis is used by the cytosolic enzyme glycerol-3-phosphate dehydrogenase [NAD(+)] to synthesize sn-glycerol 3-phosphate. Second, the mitochondrial outer membrane enzyme glycerol-3-phosphate acyltransferase esterifies an acyl-group to the sn-1 position of sn-glycerol 3-phosphate to form 1-acyl-sn-glycerol 3-phosphate (lysophosphatidic acid or LPA). Third, the enzyme 1-acyl-sn-glycerol-3-phosphate acyltransferase converts LPA into phosphatidic acid (PA or 1,2-diacyl-sn-glycerol 3-phosphate) by esterifying an acyl-group to the sn-2 position of the glycerol backbone. PA is then transferred to the inner mitochondrial membrane to continue cardiolipin synthesis. Fourth, magnesium-dependent phosphatidate cytidylyltransferase catalyzes the conversion of PA into CDP-diacylglycerol. Fifth, CDP-diacylglycerol--glycerol-3-phosphate 3-phosphatidyltransferase synthesizes phosphatidylglycerophosphate (PGP). Sixth, phosphatidylglycerophosphatase and protein-tyrosine phosphatase dephosphorylates PGP to form phosphatidylglycerol (PG). Last, cardiolipin synthase catalyzes the synthesis of cardiolipin by transferring a phosphatidyl group from a second CDP-diacylglycerol to PG. It requires a divalent metal cation cofactor. Newly synthesized cardiolipins undergo remodeling, a process carried out by the enzyme tafazzin. A mutated tafazzin gene disrupts this post-synthetic remodeling and causes Barth syndrome (BTHS), an X-linked human disease (PMID: 16973164). BTHS patients seem to lack acyl specificity and consequently, many potential cardiolipin species can exist (PMID: 16226238).

## Steps
1. NADH + Dihydroxyacetone phosphate + Hydrogen Ion => NAD + Glycerol 3-phosphate; catalysed by Glycerol-3-phosphate dehydrogenase [NAD(+)], cytoplasmic (GPD1)
2. Isododecanoyl-CoA + Glycerol 3-phosphate => Coenzyme A + LPA(i-12:0/0:0); catalysed by Glycerol-3-phosphate acyltransferase 1, mitochondrial (GPAM)
3. LPA(i-12:0/0:0) + Isotetradecanoyl-CoA => Coenzyme A + PA(i-12:0/i-14:0); catalysed by 1-acyl-sn-glycerol-3-phosphate acyltransferase epsilon (AGPAT5)
4. PA(i-12:0/i-14:0) + Cytidine triphosphate => Pyrophosphate + CDP-DG(i-12:0/i-14:0); catalysed by Phosphatidate cytidylyltransferase 2 (CDS2); EC 2.7.7.41
5. Glycerol 3-phosphate + CDP-DG(i-12:0/i-14:0) => Cytidine monophosphate + PGP(i-12:0/i-14:0); catalysed by CDP-diacylglycerol--glycerol-3-phosphate 3-phosphatidyltransferase, mitochondrial (PGS1); EC 2.7.8.5
6. PGP(i-12:0/i-14:0) + Water => PG(i-12:0/i-14:0) + Phosphate; catalysed by Phosphatidylglycerophosphatase and protein-tyrosine phosphatase 1 (PTPMT1)
7. CDP-DG(i-20:0/i-24:0) + PG(i-12:0/i-14:0) => Cytidine monophosphate + CL(i-12:0/i-14:0/i-20:0/i-24:0); catalysed by Cardiolipin synthase (CRLS1)

## Linked pathways
Glycolysis via Dihydroxyacetone phosphate

## Proteins
Phosphatidate cytidylyltransferase 2 (CDS2, O95674); Cardiolipin synthase (CRLS1, Q9UJA2); CDP-diacylglycerol--glycerol-3-phosphate 3-phosphatidyltransferase, mitochondrial (PGS1, Q32NB8); Glycerol-3-phosphate acyltransferase 1, mitochondrial (GPAM, Q9HCL2); Glycerol-3-phosphate dehydrogenase [NAD(+)], cytoplasmic (GPD1, P21695); Phosphatidylglycerophosphatase and protein-tyrosine phosphatase 1 (PTPMT1, Q8WUK0); 1-acyl-sn-glycerol-3-phosphate acyltransferase epsilon (AGPAT5, Q9NUQ2)

## Metabolites
CDP-DG(i-12:0/i-14:0); CDP-DG(i-20:0/i-24:0); CL(i-12:0/i-14:0/i-20:0/i-24:0); Coenzyme A; Cytidine monophosphate; Cytidine triphosphate; Dihydroxyacetone phosphate; Glycerol 3-phosphate; Hydrogen Ion; Isododecanoyl-CoA; Isotetradecanoyl-CoA; LPA(i-12:0/0:0); NAD; NADH; PA(i-12:0/i-14:0); PG(i-12:0/i-14:0); PGP(i-12:0/i-14:0); Phosphate; Pyrophosphate; Water

## References
PMID 16678169, PMID 21173190, PMID 22409430, PMID 18238778, PMID 16460752, PMID 24549054, PMID 7772607, PMID 14702039, PMID 17974005